AGORA2 Acinetobacter haemolyticus TG19599: Glutamate metabolism
Organism: Acinetobacter haemolyticus TG19599
11 reactions and 15 genes.

- D-Glutamate <=> 5-Oxo-D-proline + H2O in the cytosol. D-Glutamate hydro-lyase (cyclizing), encoded by B793_RS0102355.
- D-Glutamate <=> L-glutamate in the cytosol. glutamate racemase (EC 5.1.1.3), encoded by (WP_017394556.1 or B793_RS0109010) or (WP_005086192.1 or B793_RS0114460). MetaNetX MNXR31606.
- ATP + L-glutamate + H+ <=> ADP + L-Glutamyl 1-phosphate in the cytosol. ATP:L-glutamate 1-phosphotransferase, encoded by B793_RS0107090 or WP_004639394.1.
- ATP + L-glutamate + Ammonium => ADP + L-glutamine + H+ + phosphate in the cytosol. Glutamine Synthetase (EC 6.3.1.2), encoded by B793_RS0106395. Rhea 16172; KEGG R00253; MetaNetX MNXR100024.
- L-glutamine + H2O => L-glutamate + Ammonium in the cytosol. glutaminase (EC 1.4.1.13, 1.4.7.1, 3.5.1.2, 3.5.1.38, 4.3.3.6, 6.3.4.2, 6.3.5.2, 6.3.5.4, 6.3.5.5), encoded by B793_RS0111205. Rhea 15892; KEGG R00256; MetaNetX MNXR100030.
- L-glutamate + H2O + NAD+ => 2-Oxoglutarate + H+ + NADH + Ammonium in the cytosol. glutamate dehydrogenase (NAD) (EC 1.4.1.4), encoded by B793_RS0106335 or B793_RS0111030. MetaNetX MNXR82979.
- 4-Aminobutanoate + 2-Oxoglutarate => L-glutamate + Succinic semialdehyde in the cytosol. 4-aminobutyrate transaminase (EC 2.6.1.19), encoded by B793_RS0100920.
- L-glutamate + H2O + NADP+ <=> 2-Oxoglutarate + H+ + NADPH + Ammonium in the cytosol. glutamate dehydrogenase (NADP) (EC 1.4.1.4), encoded by B793_RS0111030 or B793_RS0106335. MetaNetX MNXR82980.
- 2 L-glutamate + NADP+ <=> 2-Oxoglutarate + L-glutamine + H+ + NADPH in the cytosol. L-Glutamate:NADP+ oxidoreductase (transaminating) (EC 1.4.1.13), encoded by B793_RS0110440 and B793_RS0110435. MetaNetX MNXR31609.
- 1-Pyrroline-5-carboxylate + 2 H2O + NAD+ => L-glutamate + H+ + NADH in the cytosol. 1-pyrroline-5-carboxylate dehydrogenase (EC 1.5.1.12), encoded by B793_RS0114235. MetaNetX MNXR69619.
- L-Glutamate 5-semialdehyde + H2O + NAD+ => L-glutamate + 2 H+ + NADH in the cytosol. 1-pyrroline-5-carboxylate dehydrogenase (EC 1.5.1.12), encoded by B793_RS0114235. MetaNetX MNXR32297.